E_limosum (behzadk/ParaGEM): Lysine biosynthesis
Organism: an organism or community that the file does not name
3 reactions and 2 genes.
The model file names no subsystems; reactions are grouped by the subsystem or pathway that their identifiers have in BiGG, VMH, KEGG or MetaCyc, so a group may be only a fragment of its pathway.

1. L-2,3,4,5-tetrahydrodipicolinate N2-acetyltransferase, EC 2.3.1.89
   Acetyl-CoA + H2O + 2,3,4,5-Tetrahydrodipicolinate => Coenzyme A + N-Acetyl-L-2-amino-6-oxopimelate  (cytosol)
   Genes: DSM20543_01228

2. E N-acetyl-L,L-diaminopimelate aminotransferase, EC 2.6.1.-
   L-Glutamate + N-Acetyl-L-2-amino-6-oxopimelate <=> 2-Oxoglutarate + N6-Acetyl-LL-2,6-diaminoheptanedioate  (cytosol)
   Genes: DSM20543_00155

3. N-acetyl-L,L-diaminopimelate deacetylase, EC 3.5.1.47
   H2O + N6-Acetyl-LL-2,6-diaminoheptanedioate <=> LL-2,6-Diaminoheptanedioate + Acetate  (cytosol)